alpha-Linolenic acid metabolism in Helicobacter pylori (strain F57)
Subsystem of Path2Models BMID000000142779, a genome-scale metabolic model of Helicobacter pylori (strain F57). It holds 2 reactions and 2 genes.
The model assigns no subsystems; reactions are grouped by the KEGG pathway of their KEGG reaction, so a group may be only a fragment of its pathway. Arrows are two-way because the pipeline did not curate directions.

1. R07859, EC 3.1.1.4
   alpha-linolenate + 1-acylglycerophosphocholine <=> a 1,2-diacyl-sn-glycero-3-phosphocholine + H2O  (intracellular)
   Genes: HPF57_0530 or HPF57_0531

2. R07860, EC 3.1.1.32
   2-acylglycerophosphocholine + alpha-linolenate <=> a 1,2-diacyl-sn-glycero-3-phosphocholine + H2O  (intracellular)
   Genes: HPF57_0530 or HPF57_0531

Genes: HPF57_0530, HPF57_0531